MDMAMB_231 (SysBioChalmers/EnzymeConstrained_humanModels): Beta oxidation of poly-unsaturated fatty acids (mitochondrial)
Organism: Homo sapiens
22 reactions and 11 genes.

reaction | equation | compartment | EC | gene rule | PMID
HMR_1174 | 3-oxo-10(R)-hydroxy-octadeca-(6E,8E,12Z)-trienoate + CoA -> 8(R)-hydroxy-hexadeca-(4E,6E,10Z)-trienoate + acetyl-CoA | mitochondria | 2.3.1.16, 1.1.1.211 | HADHA and HADHB and ACAA2 | 11356170
HMR_1175 | 8(R)-hydroxy-hexadeca-(4E,6E,10Z)-trienoate + O2 -> 8(R)-hydroxy-hexadeca-(2E,4E,6E,10Z)-tetraenoate + H2O2 | mitochondria | 1.3.3.6 | ACOX3 or ACOX1 | 11356170
HMR_1176 | 8(R)-hydroxy-hexadeca-(2E,4E,6E,10Z)-tetraenoate + H+ + NADPH -> 8(R)-hydroxy-hexadeca-(2E,6E,10Z)-trienoate + NADP+ | mitochondria | 1.3.1.34 | DECR1 or DECR2 | 11356170
HMR_1177 | 8(R)-hydroxy-hexadeca-(2E,6E,10Z)-trienoate + H2O -> 3(S),8(R)-dihydroxy-(6E,10Z)-hexadecadienoate | mitochondria | 4.2.1.17 | HADHA and EHHADH and ECHS1 | 11356170
HMR_1178 | 3(S),8(R)-dihydroxy-(6E,10Z)-hexadecadienoate + NAD+ -> 3-oxo-8(R)-hydroxy-hexadeca-(6E,10Z)-dienoate + H+ + NADH | mitochondria | 1.1.1.35, 1.1.1.211 | HSD17B10 and HADHA and HADH | 11356170
HMR_1179 | 3-oxo-8(R)-hydroxy-hexadeca-(6E,10Z)-dienoate + CoA -> 6(R)-hydroxy-tetradeca-(4E,8Z)-dienoate + acetyl-CoA | mitochondria | 2.3.1.16, 1.1.1.211 | HADHA and HADHB and ACAA2 | 11356170
HMR_1180 | 6(R)-hydroxy-tetradeca-(4E,8Z)-dienoate + O2 -> 6(R)-hydroxy-tetradeca-(2E,4E,8Z)-trienoate + H2O2 | mitochondria | 1.3.3.6 | ACOX3 or ACOX1 | 11356170
HMR_1181 | 6(R)-hydroxy-tetradeca-(2E,4E,8Z)-trienoate + H+ + NADPH <-> 6(R)-hydroxy-tetradeca-(2E,8Z)-dienoate + NADP+ | mitochondria | 1.3.1.34 | DECR1 or DECR2 | 11356170
HMR_1182 | 6(R)-hydroxy-tetradeca-(2E,8Z)-dienoate + H2O -> 3(S),6(R)-dihydroxy-tetradec-(8Z)-enoate | mitochondria | 4.2.1.17 | HADHA and EHHADH and ECHS1 | 11356170
HMR_1183 | 3(S),6(R)-dihydroxy-tetradec-(8Z)-enoate + NAD+ -> 3-oxo-6(R)-hydroxy-tetradec-8-cis-enoate + H+ + NADH | mitochondria | 1.1.1.35, 1.1.1.211 | HSD17B10 and HADHA and HADH | 11356170
HMR_1184 | 3-oxo-6(R)-hydroxy-tetradec-8-cis-enoate + CoA -> 4(R)-hydroxy-dodec-(6Z)-enoate + acetyl-CoA | mitochondria | 2.3.1.16, 1.1.1.211 | HADHA and HADHB and ACAA2 | 11356170
HMR_1221 | 3-oxo-8(S)-hydroxy-hexadeca-(6E,10Z)-dienoate + CoA <-> 6(S)-hydroxy-tetradeca-(4E,8Z)-dienoate + acetyl-CoA | mitochondria | 2.3.1.16, 1.1.1.211 | HADHA and HADHB and ACAA2 | 11356170
HMR_1223 | 6(S)-hydroxy-tetradeca-(4E,8Z)-dienoate + O2 -> 6(S)-hydroxy-tetradeca-(2E,4E,8Z)-trienoate + H2O2 | mitochondria | 1.3.3.6 | ACOX3 or ACOX1 | 11356170
HMR_1222 | 6(S)-hydroxy-tetradeca-(2E,4E,8Z)-trienoate + H+ + NADPH <-> 6(S)-hydroxy-tetradeca-(2E,8Z)-dienoate + NADP+ | mitochondria | 1.3.1.34 | DECR1 or DECR2 | 11356170
HMR_1224 | 6(S)-hydroxy-tetradeca-(2E,8Z)-dienoate + H2O -> 3(S),6(S)-dihydroxy-tetradec-(8Z)-enoate | mitochondria | 4.2.1.17 | HADHA and EHHADH and ECHS1 | 11356170
HMR_1225 | 3(S),6(S)-dihydroxy-tetradec-(8Z)-enoate + NAD+ -> 3-oxo-6(S)-hydroxy-tetradec-(8Z)-enoate + H+ + NADH | mitochondria | 1.1.1.35, 1.1.1.211 | HSD17B10 and HADHA and HADH | 11356170
HMR_1226 | 3-oxo-6(S)-hydroxy-tetradec-(8Z)-enoate + CoA -> 4(S)-hydroxy-dodec-(6Z)-enoate + acetyl-CoA | mitochondria | 2.3.1.16, 1.1.1.211 | HADHA and HADHB and ACAA2 | 11356170
HMR_1216 | 3-oxo-10(S)-hydroxy-octadeca-(6E,8E,12Z)-trienoate + CoA -> 8(S)-hydroxy-hexadeca-(4E,6E,10Z)-trienoate + acetyl-CoA | mitochondria | 2.3.1.16, 1.1.1.211 | HADHA and HADHB and ACAA2 | 11356170
HMR_1217 | 8(S)-hydroxy-hexadeca-(4E,6E,10Z)-trienoate + O2 -> 8(S)-hydroxy-hexadeca-(2E,4E,6E,10Z)-tetraenoate + H2O2 | mitochondria | 1.3.3.6 | ACOX3 or ACOX1 | 11356170
HMR_1218 | 8(S)-hydroxy-hexadeca-(2E,4E,6E,10Z)-tetraenoate + H+ + NADPH -> 8(S)-hydroxy-hexadeca-(2E,6E,10Z)-trienoate + NADP+ | mitochondria | 1.3.1.34 | DECR1 or DECR2 | 11356170
HMR_1219 | 3(S),8(S)-dihydroxy-(6E,10Z)-hexadecadienoate <-> 8(S)-hydroxy-hexadeca-(2E,6E,10Z)-trienoate + H2O | mitochondria | 4.2.1.17 | HADHA and EHHADH and ECHS1 | 11356170
HMR_1220 | 3(S),8(S)-dihydroxy-(6E,10Z)-hexadecadienoate + NAD+ <-> 3-oxo-8(S)-hydroxy-hexadeca-(6E,10Z)-dienoate + H+ + NADH | mitochondria | 1.1.1.35, 1.1.1.211 | HSD17B10 and HADHA and HADH | 11356170

Genes: HADHA, HADHB, ACAA2, ACOX3, ACOX1, DECR1, DECR2, EHHADH, ECHS1, HSD17B10, HADH